One subsystem of GCF_000203855.3_ASM20385v3_genomic (zimmmermann-kogadeeva-group/GEMsembler), a genome-scale metabolic model of an organism or community that the file does not name: 3 reactions and 2 genes.

1. Formate:tetrahydrofolate ligase (ADP-forming), EC 6.3.4.3
   ATP + Formate + Tetrahydrofolate → Phosphate + ADP + 10-Formyltetrahydrofolate  (cytosol)
   Genes: NC_004567.2_1610469_1612115

2. 5,10-Methenyltetrahydrofolate 5-hydrolase(decyclizing), EC 3.5.4.9
   H2O + 5-10-Methenyltetrahydrofolate ⇌ H+ + 10-Formyltetrahydrofolate  (cytosol)
   Genes: NC_004567.2_1454575_1455420

3. 5,10-methylenetetrahydrofolate:NADP+ oxidoreductase, EC 1.5.1.5
   NADP + 5-10-Methylenetetrahydrofolate ⇌ NADPH + 5-10-Methenyltetrahydrofolate  (cytosol)
   Genes: NC_004567.2_1454575_1455420

Genes: NC_004567.2_1610469_1612115, NC_004567.2_1454575_1455420

Subsystem: formate assimilation into 5,10-methylenetetrahydrofolate